AGORA2 Streptococcus mitis SK569: Miscellaneous
Organism: Streptococcus mitis SK569
8 reactions and 12 genes.

reaction | equation | compartment | EC | gene rule | PMID
Amide hydrolase | Amide + H2O <=> R total + Ammonium | cytosol | - | WP_001246715.1 or HMPREF9959_RS10135 | -
D-Glyceraldehyde 3-phosphate phosphatase | L-arginine + Glyceraldehyde 3-phosphate <=> H+ + L-N2-(2-Carboxyethyl)arginine + phosphate | cytosol | - | WP_001227094.1 or WP_000411903.1 or HMPREF9959_RS10435 or HMPREF9959_RS11150 | -
Carboxylic Acid Dissociation | CO2 + H2O <=> H+ + Bicarbonate | cytosol | 4.2.1.1 | HMPREF9959_RS09380 or KK076_RS00150 | -
alcohol:NAD+ oxidoreductase | 2-Hydroxymethylnaphthalene + NAD+ <=> 2-Naphthaldehyde + H+ + NADH | cytosol | - | HMPREF9959_RS11360 or HMPREF9959_RS09925 or HMPREF9959_RS06380 | -
alcohol:NAD+ oxidoreductase | 1-Hydroxymethylnaphthalene + NAD+ <=> 1-Naphthaldehyde + H+ + NADH | cytosol | - | HMPREF9959_RS09925 or HMPREF9959_RS06380 or HMPREF9959_RS11360 | -
primary_alcohol:NAD+ oxidoreductase | Primary alcohol + NAD+ <=> Aldehyde + H+ + NADH | cytosol | - | HMPREF9959_RS09925 or HMPREF9959_RS06380 or HMPREF9959_RS11360 | -
Peroxidase (Multiple Substrates) | Hydrogen peroxide + methanol => formaldehyde + 2 H2O | cytosol | 1.11.1.21, 1.11.1.6, 1.11.1.7 | WP_000136410.1 | -
Secondary_alcohol:NAD+ oxidoreductase | Secondary alcohol + NAD+ <=> H+ + Ketone + NADH | cytosol | - | HMPREF9959_RS11360 or HMPREF9959_RS09925 or HMPREF9959_RS06380 | -

Genes: WP_001246715.1, HMPREF9959_RS10135, WP_001227094.1, WP_000411903.1, HMPREF9959_RS10435, HMPREF9959_RS11150, HMPREF9959_RS09380, KK076_RS00150, HMPREF9959_RS11360, HMPREF9959_RS09925, HMPREF9959_RS06380, WP_000136410.1